Transport, Outer Membrane Porin in an organism or community that the file does not name (part 1 of 2)
Subsystem of SRR9220600.asm1 (Gibbons-Lab/2021_microbiome_course_data), a genome-scale metabolic model of an organism or community that the file does not name. It holds 286 reactions and 13 genes.
The model file names no subsystems; reactions are grouped by the subsystem or pathway that their identifiers have in BiGG, VMH, KEGG or MetaCyc, so a group may be only a fragment of its pathway.

reaction | equation | compartment | EC | gene rule | PMID
(R)-Propane-1,2-diol transport via diffusion (extracellular to periplasm) | (R)-Propane-1,2-diol [extracellular space] <=> (R)-Propane-1,2-diol [periplasm] | several | - | k141_110_201 or k141_123_4 or k141_68_435 or k141_88_95 | -
(S)-Propane-1,2-diol transport via diffusion (extracellular to periplasm) | (S)-Propane-1,2-diol [extracellular space] <=> (S)-Propane-1,2-diol [periplasm] | several | - | k141_110_201 or k141_123_4 or k141_68_435 or k141_88_95 | -
23cAMP transport via diffusion (extracellular to periplasm) | 2',3'-Cyclic AMP [extracellular space] <=> 2',3'-Cyclic AMP [periplasm] | several | - | k141_110_201 or k141_123_4 or k141_68_161 or k141_68_435 or k141_88_95 | -
23cCMP transport via diffusion (extracellular to periplasm) | 2',3'-Cyclic CMP [extracellular space] <=> 2',3'-Cyclic CMP [periplasm] | several | - | k141_110_201 or k141_123_4 or k141_68_161 or k141_68_435 or k141_88_95 | -
23cGMP transport via diffusion (extracellular to periplasm) | 2',3'-Cyclic GMP [extracellular space] <=> 2',3'-Cyclic GMP [periplasm] | several | - | k141_110_201 or k141_123_4 or k141_68_161 or k141_68_435 or k141_88_95 | -
23cUMP transport via diffusion (extracellular to periplasm) | 2',3'-Cyclic UMP [extracellular space] <=> 2',3'-Cyclic UMP [periplasm] | several | - | k141_110_201 or k141_123_4 or k141_68_161 or k141_68_435 or k141_88_95 | -
2,3-diaminopropionate transport via diffusion | 2,3-diaminopropionate [extracellular space] <=> 2,3-diaminopropionate [periplasm] | several | - | k141_110_201 or k141_123_4 or k141_68_161 or k141_68_435 or k141_88_95 | -
Meso-2,6-Diaminoheptanedioate transport via diffusion (extracellular to periplasm) | Meso-2,6-Diaminoheptanedioate [extracellular space] <=> Meso-2,6-Diaminoheptanedioate [periplasm] | several | - | k141_110_201 or k141_123_4 or k141_68_161 or k141_68_435 or k141_88_95 | -
D Glycerate 2 phosphate transport via diffusion extracellular to periplasm | D-Glycerate 2-phosphate [extracellular space] <=> D-Glycerate 2-phosphate [periplasm] | several | - | k141_110_201 or k141_123_4 or k141_68_435 or k141_88_95 | -
Dihydroxyphenylacetaldehyde transport via diffusion (extracellular to periplasm) | 3,4-Dihydroxyphenylacetaldehyde [extracellular space] <=> 3,4-Dihydroxyphenylacetaldehyde [periplasm] | several | - | k141_110_201 or k141_123_4 or k141_68_161 or k141_68_435 or k141_88_95 | -
3AMP transport via diffusion (extracellular to periplasm) | 3 AMP [extracellular space] <=> 3 AMP [periplasm] | several | - | k141_110_201 or k141_123_4 or k141_68_161 or k141_68_435 or k141_88_95 | -
3CMP transport via diffusion (extracellular to periplasm) | 3 CMP [extracellular space] <=> 3 CMP [periplasm] | several | - | k141_110_201 or k141_123_4 or k141_68_161 or k141_68_435 or k141_88_95 | -
3GMP transport via diffusion (extracellular to periplasm) | Guanosine 3 phosphate [extracellular space] <=> Guanosine 3 phosphate [periplasm] | several | - | k141_110_201 or k141_123_4 or k141_68_161 or k141_68_435 or k141_88_95 | -
LalaDgluMdap (tripeptide) transport via diffusion (extracellular to periplasm) | L-alanine-D-glutamate-meso-2,6-diaminoheptanedioate [extracellular space] <=> L-alanine-D-glutamate-meso-2,6-diaminoheptanedioate [periplasm] | several | - | k141_110_201 or k141_123_4 or k141_68_161 or k141_68_435 or k141_88_95 | -
3 Phospho D glycerate transport via diffusion extracellular to periplasm | 3-Phospho-D-glycerate [extracellular space] <=> 3-Phospho-D-glycerate [periplasm] | several | - | k141_110_201 or k141_123_4 or k141_68_435 or k141_88_95 | -
3UMP transport via diffusion (extracellular to periplasm) | 3 UMP [extracellular space] <=> 3 UMP [periplasm] | several | - | k141_110_201 or k141_123_4 or k141_68_161 or k141_68_435 or k141_88_95 | -
3 hydroxyphenylacetic acid transport via diffusion extracellular to periplasm | 3 Hydroxyphenylacetic acid C8H8O3 [extracellular space] <=> 3 Hydroxyphenylacetic acid C8H8O3 [periplasm] | several | - | k141_110_201 or k141_123_4 or k141_68_435 or k141_88_95 | -
4-hydroxyphenylacetaldehyde transport via diffusion (extracellular to periplasm) | 4-Hydroxyphenylacetaldehyde [extracellular space] <=> 4-Hydroxyphenylacetaldehyde [periplasm] | several | - | k141_110_201 or k141_123_4 or k141_68_161 or k141_68_435 or k141_88_95 | -
LalaDgluMdapDala (pentapeptide) transport via diffusion (extracellular to periplasm) | L-alanine-D-glutamate-meso-2,6-diaminoheptanedioate-D-alanine [extracellular space] <=> L-alanine-D-glutamate-meso-2,6-diaminoheptanedioate-D-alanine [periplasm] | several | - | k141_110_201 or k141_123_4 or k141_68_161 or k141_68_435 or k141_88_95 | -
4 hydroxyphenylacetate transport via diffusion extracellular to periplasm | 4 Hydroxyphenylacetic acid C8H8O3 [extracellular space] <=> 4 Hydroxyphenylacetic acid C8H8O3 [periplasm] | several | - | k141_110_201 or k141_123_4 or k141_68_435 or k141_88_95 | -
5-Dehydro-D-gluconate transport via diffusion (extracellular to periplasm) | 5-Dehydro-D-gluconate [extracellular space] <=> 5-Dehydro-D-gluconate [periplasm] | several | - | k141_110_201 or k141_123_4 or k141_68_161 or k141_68_435 or k141_88_95 | -
5-Methylthio-D-ribose transport via proton diffusion (extracellular to periplasm) | 5-Methylthio-D-ribose [extracellular space] <=> 5-Methylthio-D-ribose [periplasm] | several | - | k141_110_201 or k141_123_4 or k141_68_435 or k141_88_95 | -
4-aminobutyrate transport via diffusion (extracellular to periplasm) | 4-Aminobutanoate [extracellular space] <=> 4-Aminobutanoate [periplasm] | several | - | k141_110_201 or k141_123_4 or k141_68_161 or k141_68_435 or k141_88_95 | -
Acetoacetate transport via diffusion (extracellular to periplasm) | Acetoacetate [extracellular space] <=> Acetoacetate [periplasm] | several | - | k141_110_201 or k141_123_4 or k141_68_435 or k141_88_95 | -
Acetaldehyde transport via diffusion (extracellular to periplasm) | Acetaldehyde [extracellular space] <=> Acetaldehyde [periplasm] | several | - | k141_110_201 or k141_123_4 or k141_68_161 or k141_68_435 or k141_88_95 | -
N-acetyl-D-galactosamine 1-phosphate transport via diffusion (extracellular to periplasm) | N-Acetyl-D-galactosamine 1-phosphate [extracellular space] <=> N-Acetyl-D-galactosamine 1-phosphate [periplasm] | several | - | k141_110_201 or k141_123_4 or k141_68_161 or k141_68_435 or k141_88_95 | -
N-acetyl-D-galactosamine transport via diffusion (extracellular to periplasm) | N-Acetyl-D-galactosamine [extracellular space] <=> N-Acetyl-D-galactosamine [periplasm] | several | - | k141_110_201 or k141_123_4 or k141_68_161 or k141_68_435 or k141_88_95 | -
N-acetyl-D-glucosamine 1-phosphate transport via diffusion (extracellular to periplasm) | N-Acetyl-D-glucosamine 1-phosphate [extracellular space] <=> N-Acetyl-D-glucosamine 1-phosphate [periplasm] | several | - | k141_110_201 or k141_123_4 or k141_68_161 or k141_68_435 or k141_88_95 | -
N-Acetyl-D-glucosamine transport via diffusion (extracellular to periplasm) | N-Acetyl-D-glucosamine [extracellular space] <=> N-Acetyl-D-glucosamine [periplasm] | several | - | k141_110_201 or k141_123_4 or k141_68_161 or k141_68_435 or k141_88_95 | -
N-acetyl-D-mannosamine transport via diffusion (extracellular to periplasm) | N-Acetyl-D-mannosamine [extracellular space] <=> N-Acetyl-D-mannosamine [periplasm] | several | - | k141_110_201 or k141_123_4 or k141_68_161 or k141_68_435 or k141_88_95 | -
N-acetylmuramate transport via diffusion (extracellular to periplasm) | N-Acetylmuramate [extracellular space] => N-Acetylmuramate [periplasm] | several | - | k141_110_201 or k141_123_4 or k141_68_161 or k141_68_435 or k141_88_95 | -
Cisaconitat transport via diffusion extracellular to periplasm | Cis-Aconitate [extracellular space] <=> Cis-Aconitate [periplasm] | several | - | k141_110_201 or k141_123_4 or k141_68_435 or k141_88_95 | -
O-Acetyl-L-serine transport via diffusion (extracellular to periplasm) | O-Acetyl-L-serine [extracellular space] <=> O-Acetyl-L-serine [periplasm] | several | - | k141_110_201 or k141_123_4 or k141_68_161 or k141_68_435 or k141_88_95 | -
Acetate transport via diffusion (extracellular to periplasm) | Acetate [extracellular space] <=> Acetate [periplasm] | several | - | k141_110_201 or k141_123_4 or k141_68_161 or k141_68_435 or k141_88_95 | -
Adenine transport via diffusion (extracellular to periplasm) | Adenine [extracellular space] <=> Adenine [periplasm] | several | - | k141_110_201 or k141_123_4 or k141_68_161 or k141_68_435 or k141_88_95 | -
AEP transport via diffusion extracellular to periplasm | 2-Aminoethylphosphonate [extracellular space] <=> 2-Aminoethylphosphonate [periplasm] | several | - | k141_110_201 or k141_123_4 or k141_68_435 or k141_88_95 | -
Agmatine transport via diffusion (extracellular to periplasm) | Agmatine [extracellular space] <=> Agmatine [periplasm] | several | - | k141_110_201 or k141_123_4 or k141_68_161 or k141_68_435 or k141_88_95 | -
Aminoimidazole riboside transport via diffusion extracellular to periplasm | Aminoimidazole-riboside [extracellular space] <=> Aminoimidazole-riboside [periplasm] | several | - | k141_110_201 or k141_123_4 or k141_68_435 or k141_88_95 | -
Alpha-ketoglutarate transport via diffusion (extracellular to periplasm) | 2-Oxoglutarate [extracellular space] <=> 2-Oxoglutarate [periplasm] | several | - | k141_110_201 or k141_123_4 or k141_68_161 or k141_68_435 or k141_88_95 | -
D-alanyl-D-alanine (DalaDala) transport via diffusion (extracellular to periplasm) | D-Alanyl-D-alanine [extracellular space] <=> D-Alanyl-D-alanine [periplasm] | several | - | k141_110_201 or k141_123_4 or k141_68_161 or k141_68_435 or k141_88_95 | -
L-alanine transport via diffusion (extracellular to periplasm) | L-Alanine [extracellular space] <=> L-Alanine [periplasm] | several | - | k141_110_201 or k141_123_4 or k141_68_161 or k141_68_435 or k141_88_95 | -
Allantoin transport via diffusion (extracellular to periplasm) | Allantoin [extracellular space] <=> Allantoin [periplasm] | several | - | k141_110_201 or k141_123_4 or k141_68_435 or k141_88_95 | -
Allose transport via diffusion (extracellular to periplasm) | D-Allose [extracellular space] <=> D-Allose [periplasm] | several | - | k141_110_201 or k141_123_4 or k141_68_161 or k141_68_435 or k141_88_95 | -
AMP transport via diffusion (extracellular to periplasm) | AMP [extracellular space] <=> AMP [periplasm] | several | - | k141_110_201 or k141_123_4 or k141_68_161 or k141_68_435 or k141_88_95 | -
GlcNAc-anhMurNAc transport via diffusion (extracellular to periplasm) | N-Acetyl-D-glucosamine(anhydrous)N-Acetylmuramic acid [extracellular space] <=> N-Acetyl-D-glucosamine(anhydrous)N-Acetylmuramic acid [periplasm] | several | - | k141_110_201 or k141_123_4 or k141_68_161 or k141_68_435 or k141_88_95 | -
Arbutin transport via diffusion (extracellular to periplasm) | Arbutin [extracellular space] => Arbutin [periplasm] | several | - | k141_110_201 or k141_123_4 or k141_68_435 or k141_88_95 | -
L-arabinose transport via diffusion (extracellular to periplasm) | L-Arabinose [extracellular space] <=> L-Arabinose [periplasm] | several | - | k141_110_201 or k141_123_4 or k141_68_161 or k141_68_435 or k141_88_95 | -
L-arginine transport via diffusion (extracellular to periplasm) | L-Arginine [extracellular space] <=> L-Arginine [periplasm] | several | - | k141_110_201 or k141_123_4 or k141_68_161 or k141_68_435 or k141_88_95 | -
L-ascorbate transport via diffusion (extracellular to periplasm) | L-Ascorbate [extracellular space] <=> L-Ascorbate [periplasm] | several | - | k141_110_201 or k141_123_4 or k141_68_161 or k141_68_435 or k141_88_95 | -
L-asparagine transport via diffusion (extracellular to periplasm) | L-Asparagine [extracellular space] <=> L-Asparagine [periplasm] | several | - | k141_110_201 or k141_123_4 or k141_68_161 or k141_68_435 or k141_88_95 | -
Arsenite transport via diffusion (extracellular to periplasm) | Arsenite [extracellular space] <=> Arsenite [periplasm] | several | - | k141_110_201 or k141_123_4 or k141_68_161 or k141_68_435 or k141_88_95 | -
L-aspartate transport via diffusion (extracellular to periplasm) | L-Aspartate [extracellular space] <=> L-Aspartate [periplasm] | several | - | k141_110_201 or k141_123_4 or k141_68_161 or k141_68_435 or k141_88_95 | -
Beta-alanine transport via diffusion (extracellular to periplasm) | Beta-Alanine [extracellular space] <=> Beta-Alanine [periplasm] | several | - | k141_110_201 or k141_123_4 or k141_68_161 or k141_68_435 or k141_88_95 | -
Biotin transport via diffusion (extracellular to periplasm) | Biotin [extracellular space] <=> Biotin [periplasm] | several | - | k141_110_201 or k141_123_4 or k141_68_435 or k141_88_95 | -
Butanesulfonate transport via diffusion (extracellular to periplasm) | Butanesulfonate [extracellular space] <=> Butanesulfonate [periplasm] | several | - | k141_110_201 or k141_123_4 or k141_68_161 or k141_68_435 or k141_88_95 | -
Butyrate transport via diffusion (extracellular to periplasm) | Butyrate (n-C4:0) [extracellular space] <=> Butyrate (n-C4:0) [periplasm] | several | - | k141_110_201 or k141_123_4 or k141_68_161 or k141_68_435 or k141_88_95 | -
Calcium (Ca+2) transport via diffusion (extracellular to periplasm) | Calcium [extracellular space] <=> Calcium [periplasm] | several | 3.6.3.8 | k141_110_201 or k141_123_4 or k141_68_161 or k141_68_435 or k141_88_95 | -
Cadmium (Cd+2) transport via diffusion (extracellular to periplasm) | Cadmium [extracellular space] <=> Cadmium [periplasm] | several | - | k141_110_201 or k141_123_4 or k141_68_161 or k141_68_435 or k141_88_95 | -
L-Cysteinylglycine transport via diffusion (extracellular to periplasm) | Cys Gly [extracellular space] <=> Cys Gly [periplasm] | several | - | k141_110_201 or k141_123_4 or k141_68_161 or k141_68_435 or k141_88_95 | -
Choline transport via diffusion (extracellular to periplasm) | Choline [extracellular space] <=> Choline [periplasm] | several | - | k141_110_201 or k141_123_4 or k141_68_161 or k141_68_435 or k141_88_95 | -
Chitobiose transport via diffusion (extracellular to periplasm) | N,N'-diacetylchitobiose [extracellular space] <=> N,N'-diacetylchitobiose [periplasm] | several | - | k141_110_201 or k141_123_4 or k141_131_106 or k141_68_435 or k141_88_95 | -
Citrate transport via diffusion (extracellular to periplasm) | Citrate [extracellular space] <=> Citrate [periplasm] | several | - | k141_110_201 or k141_123_4 or k141_68_435 or k141_88_95 | -
Cellobiose transport transport via diffusion extracellular to periplasm | Cellobiose [extracellular space] <=> Cellobiose [periplasm] | several | - | k141_110_201 or k141_123_4 or k141_68_435 or k141_88_95 | -
Chloride (Cl-1) transport via diffusion (extracellular to periplasm) | Chloride [extracellular space] <=> Chloride [periplasm] | several | - | k141_110_201 or k141_123_4 or k141_68_161 or k141_68_435 or k141_88_95 | -
CMP transport via diffusion (extracellular to periplasm) | CMP [extracellular space] <=> CMP [periplasm] | several | - | k141_110_201 or k141_123_4 or k141_68_161 or k141_68_435 or k141_88_95 | -
Chloramphenicol transport via diffusion (extracellular to periplasm) | Chloramphenicol [extracellular space] <=> Chloramphenicol [periplasm] | several | - | k141_110_201 or k141_123_4 or k141_68_435 or k141_88_95 | -
CO2 transport via diffusion (extracellular to periplasm) | CO2 [extracellular space] <=> CO2 [periplasm] | several | - | k141_110_201 or k141_123_4 or k141_68_161 or k141_68_435 or k141_88_95 (can also be spontaneous) | -
Cobalt (Co+2) transport via diffusion (extracellular to periplasm) | Co2+ [extracellular space] <=> Co2+ [periplasm] | several | - | k141_110_201 or k141_123_4 or k141_68_161 or k141_68_435 or k141_88_95 | -
L-carnitine transport via diffusion (extracellular to periplasm) | L-Carnitine [extracellular space] <=> L-Carnitine [periplasm] | several | - | k141_110_201 or k141_123_4 or k141_68_161 or k141_68_435 or k141_88_95 | -
Cytosine transport via diffusion (extracellular to periplasm) | Cytosine [extracellular space] <=> Cytosine [periplasm] | several | - | k141_110_201 or k141_123_4 or k141_68_161 or k141_68_435 or k141_88_95 | -
Copper (Cu+2) transport via diffusion (extracellular to periplasm) | Copper [extracellular space] <=> Copper [periplasm] | several | - | k141_110_201 or k141_123_4 or k141_68_161 or k141_68_435 or k141_88_95 | -
Copper (Cu+1) transport via diffusion (extracellular to periplasm) | Cu+ [extracellular space] <=> Cu+ [periplasm] | several | - | k141_110_201 or k141_123_4 or k141_68_161 or k141_68_435 or k141_88_95 | -
Cyanide transport via diffusion (extracellular to periplasm) | Hydrogen cyanide [extracellular space] <=> Hydrogen cyanide [periplasm] | several | - | k141_110_201 or k141_123_4 or k141_68_161 or k141_68_435 or k141_88_95 | -
Cyanate transport via diffusion (extracellular to periplasm) | Cyanate [extracellular space] <=> Cyanate [periplasm] | several | - | k141_110_201 or k141_123_4 or k141_68_161 or k141_68_435 or k141_88_95 | -
D-cysteine transport via diffusion (extracellular to periplasm) | D-Cysteine [extracellular space] <=> D-Cysteine [periplasm] | several | - | k141_110_201 or k141_123_4 or k141_68_161 or k141_68_435 or k141_88_95 | -
L-cysteine transport via diffusion (extracellular to periplasm) | L-Cysteine [extracellular space] <=> L-Cysteine [periplasm] | several | - | k141_110_201 or k141_123_4 or k141_68_161 or k141_68_435 or k141_88_95 | -
Cytidine transport via diffusion (extracellular to periplasm) | Cytidine [extracellular space] <=> Cytidine [periplasm] | several | - | k141_110_201 or k141_123_4 or k141_68_161 or k141_68_435 or k141_88_95 | -
D-Alanine transport via diffusion (extracellular to periplasm) | D-Alanine [extracellular space] <=> D-Alanine [periplasm] | several | - | k141_110_201 or k141_123_4 or k141_68_161 or k141_68_435 or k141_88_95 | -
DAMP transport via diffusion (extracellular to periplasm) | DAMP [extracellular space] <=> DAMP [periplasm] | several | - | k141_110_201 or k141_123_4 or k141_68_161 or k141_68_435 or k141_88_95 | -
1,5-Diaminopentane transport via diffusion (extracellular to periplasm) | 1,5-Diaminopentane [extracellular space] <=> 1,5-Diaminopentane [periplasm] | several | - | k141_110_201 or k141_123_4 or k141_68_161 or k141_68_435 or k141_88_95 | -
D-arabinose transport via diffusion (extracellular to periplasm) | D Arabinose [extracellular space] <=> D Arabinose [periplasm] | several | - | k141_110_201 or k141_123_4 or k141_68_435 or k141_88_95 | -
Decanoate transport via diffusion (extracellular to periplasm) | Decanoate (n-C10:0) [extracellular space] <=> Decanoate (n-C10:0) [periplasm] | several | - | k141_110_201 or k141_123_4 or k141_68_161 or k141_68_435 or k141_88_95 | -
DCMP transport via diffusion (extracellular to periplasm) | DCMP [extracellular space] <=> DCMP [periplasm] | several | - | k141_110_201 or k141_123_4 or k141_68_161 or k141_68_435 or k141_88_95 | -
2-dehydro-3-deoxy-D-gluconate transport via diffusion (extracellular to periplasm) | 2-Dehydro-3-deoxy-D-gluconate [extracellular space] <=> 2-Dehydro-3-deoxy-D-gluconate [periplasm] | several | - | k141_110_201 or k141_123_4 or k141_68_161 or k141_68_435 or k141_88_95 | -
DGMP transport via diffusion (extracellular to periplasm) | DGMP [extracellular space] <=> DGMP [periplasm] | several | - | k141_110_201 or k141_123_4 or k141_68_161 or k141_68_435 or k141_88_95 | -
Deoxyguanosine transport via diffusion (extracellular to periplasm) | Deoxyguanosine [extracellular space] <=> Deoxyguanosine [periplasm] | several | - | k141_110_201 or k141_123_4 or k141_68_161 or k141_68_435 or k141_88_95 | -
Dihydroxyacetone transport via diffusion (extracellular to periplasm) | Dihydroxyacetone [extracellular space] <=> Dihydroxyacetone [periplasm] | several | - | k141_110_201 or k141_123_4 or k141_68_161 or k141_68_435 or k141_88_95 | -
DIMP transport via diffusion (extracellular to periplasm) | DIMP C10H12N4O7P [extracellular space] <=> DIMP C10H12N4O7P [periplasm] | several | - | k141_110_201 or k141_123_4 or k141_68_161 or k141_68_435 or k141_88_95 | -
Deoxyinosine transport via diffusion (extracellular to periplasm) | Deoxyinosine [extracellular space] <=> Deoxyinosine [periplasm] | several | - | k141_110_201 or k141_123_4 or k141_68_161 or k141_68_435 or k141_88_95 | -
Dimethyl sulfoxide transport via diffusion (extracellular to periplasm) | Dimethyl sulfoxide [extracellular space] <=> Dimethyl sulfoxide [periplasm] | several | - | k141_110_201 or k141_123_4 or k141_68_161 or k141_68_435 or k141_88_95 | -
Dimethyl sulfide transport via diffusion (extracellular to periplasm) | Dimethyl sulfide [extracellular space] <=> Dimethyl sulfide [periplasm] | several | - | k141_110_201 or k141_123_4 or k141_68_161 or k141_68_435 or k141_88_95 | -
Dopamine transport via diffusion (extracellular to periplasm) | Dopamine [extracellular space] <=> Dopamine [periplasm] | several | - | k141_110_201 or k141_123_4 or k141_68_161 or k141_68_435 or k141_88_95 | -
Doxorubicin transport via diffusion (extracellular to periplasm) | Doxorubicin [extracellular space] <=> Doxorubicin [periplasm] | several | - | k141_110_201 or k141_123_4 or k141_68_435 or k141_88_95 | -
Deoxyribose transport via diffusion extracellular to periplasm | Deoxyribose [extracellular space] <=> Deoxyribose [periplasm] | several | - | k141_110_201 or k141_123_4 or k141_68_435 or k141_88_95 | -
D-serine transport via diffusion (extracellular to periplasm) | D-Serine [extracellular space] <=> D-Serine [periplasm] | several | - | k141_110_201 or k141_123_4 or k141_68_161 or k141_68_435 or k141_88_95 | -
DTMP transport via diffusion (extracellular to periplasm) | DTMP [extracellular space] <=> DTMP [periplasm] | several | - | k141_110_201 or k141_123_4 or k141_68_161 or k141_68_435 or k141_88_95 | -
DUMP transport via diffusion (extracellular to periplasm) | DUMP [extracellular space] <=> DUMP [periplasm] | several | - | k141_110_201 or k141_123_4 or k141_68_161 or k141_68_435 or k141_88_95 | -
D-xylonate transport via diffusion (extracellular) | D-Xylonate [extracellular space] <=> D-Xylonate [periplasm] | several | - | k141_110_201 or k141_68_435 or k141_88_95 | -
D-lactate transport via diffusion (extracellular to periplasm) | D-Lactate [extracellular space] <=> D-Lactate [periplasm] | several | - | k141_110_201 or k141_123_4 or k141_68_161 or k141_68_435 or k141_88_95 | -
Ethanolamine transport via diffusion (extracellular) | Ethanolamine [extracellular space] <=> Ethanolamine [periplasm] | several | - | k141_110_201 or k141_123_4 or k141_68_161 or k141_68_435 or k141_88_95 | -
Ethanesulfonate transport via diffusion (extracellular to periplasm) | Ethanesulfonate [extracellular space] <=> Ethanesulfonate [periplasm] | several | - | k141_110_201 or k141_123_4 or k141_68_161 or k141_68_435 or k141_88_95 | -
Ethanol transport via diffusion (extracellular to periplasm) | Ethanol [extracellular space] <=> Ethanol [periplasm] | several | - | k141_110_201 or k141_123_4 or k141_68_161 or k141_68_435 or k141_88_95 | -
Fructose 6-phosphate transport via diffusion (extracellular to periplasm) | D-Fructose 6-phosphate [extracellular space] <=> D-Fructose 6-phosphate [periplasm] | several | - | k141_110_201 or k141_123_4 or k141_68_161 or k141_68_435 or k141_88_95 | -
Formaldehyde transport via diffusion (extracellular to periplasm) | Formaldehyde [extracellular space] <=> Formaldehyde [periplasm] | several | - | k141_110_201 or k141_123_4 or k141_68_161 or k141_68_435 or k141_88_95 | -
Iron (II) transport via diffusion (extracellular to periplasm) | Fe2+ [extracellular space] <=> Fe2+ [periplasm] | several | - | k141_110_201 or k141_123_4 or k141_24_113 or k141_68_161 or k141_68_435 or k141_88_95 | -
Iron (III) transport via diffusion (extracellular to periplasm) | Iron (Fe3+) [extracellular space] <=> Iron (Fe3+) [periplasm] | several | - | k141_110_201 or k141_123_4 or k141_68_161 or k141_68_435 or k141_88_95 | -
Formamide transport via diffusion extracellular to periplasm | Formamide [extracellular space] <=> Formamide [periplasm] | several | - | k141_110_201 or k141_123_4 or k141_68_435 or k141_88_95 | -
Formate transport via diffusion (extracellular to periplasm) | Formate [extracellular space] <=> Formate [periplasm] | several | - | k141_110_201 or k141_123_4 or k141_68_161 or k141_68_435 or k141_88_95 | -
Fructoselysine transporter via diffusion (extracellular) | Fructoselysine [extracellular space] <=> Fructoselysine [periplasm] | several | - | k141_110_201 or k141_123_4 or k141_68_161 or k141_68_435 or k141_88_95 | -
D-fructuronate transport via diffusion (extracellular) | D-Fructuronate [extracellular space] <=> D-Fructuronate [periplasm] | several | - | k141_110_201 or k141_123_4 or k141_68_161 or k141_68_435 or k141_88_95 | -
D-fructose transport via diffusion (extracellular to periplasm) | D-Fructose [extracellular space] <=> D-Fructose [periplasm] | several | - | k141_110_201 or k141_123_4 or k141_68_161 or k141_68_435 or k141_88_95 | -
L-fucose transport via diffusion (extracellular to periplasm) | L-Fucose [extracellular space] <=> L-Fucose [periplasm] | several | - | k141_110_201 or k141_123_4 or k141_68_161 or k141_68_435 or k141_88_95 | -
Fumarate transport via diffusion (extracellular to periplasm) | Fumarate [extracellular space] <=> Fumarate [periplasm] | several | - | k141_110_201 or k141_123_4 or k141_68_161 or k141_68_435 or k141_88_95 | -
Fusidic acid transport via diffusion (extracellular to periplasm) | Fusidic acid [extracellular space] <=> Fusidic acid [periplasm] | several | - | k141_110_201 or k141_123_4 or k141_68_435 or k141_88_95 | -
D-glucose 1-phosphate transport via diffusion | D-Glucose 1-phosphate [extracellular space] <=> D-Glucose 1-phosphate [periplasm] | several | - | k141_110_201 or k141_123_4 or k141_68_161 or k141_68_435 or k141_88_95 | -
Glycero-3-phosphocholine transport via diffusion (extracellular to periplasm) | Sn-Glycero-3-phosphocholine [extracellular space] <=> Sn-Glycero-3-phosphocholine [periplasm] | several | - | k141_110_201 or k141_123_4 or k141_68_161 or k141_68_435 or k141_88_95 | -
Glycero-3-phosphoethanolamine transport via diffusion (extracellular to periplasm) | Sn-Glycero-3-phosphoethanolamine [extracellular space] <=> Sn-Glycero-3-phosphoethanolamine [periplasm] | several | - | k141_110_201 or k141_123_4 or k141_68_161 or k141_68_435 or k141_88_95 | -
Glycerophoglycerol transport via diffusion (extracellular to periplasm) | Glycerophosphoglycerol [extracellular space] <=> Glycerophosphoglycerol [periplasm] | several | - | k141_110_201 or k141_123_4 or k141_68_161 or k141_68_435 or k141_88_95 | -
Glycero-3-phospho-1-inositol transport via diffusion (extracellular to periplasm) | Sn-Glycero-3-phospho-1-inositol [extracellular space] <=> Sn-Glycero-3-phospho-1-inositol [periplasm] | several | - | k141_110_201 or k141_123_4 or k141_68_161 or k141_68_435 or k141_88_95 | -
Glycerophosphserine transport via diffusion (extracellular to periplasm) | Glycerophosphoserine [extracellular space] <=> Glycerophosphoserine [periplasm] | several | - | k141_110_201 or k141_123_4 or k141_68_161 or k141_68_435 or k141_88_95 | -
Glucose 6-phosphate transport via diffusion (extracellular to periplasm) | D-Glucose 6-phosphate [extracellular space] <=> D-Glucose 6-phosphate [periplasm] | several | - | k141_110_201 or k141_123_4 or k141_68_161 or k141_68_435 or k141_88_95 | -
D-galactose 1-phosphate transport via diffusion (extracellular to periplasm) | Alpha-D-Galactose 1-phosphate [extracellular space] <=> Alpha-D-Galactose 1-phosphate [periplasm] | several | - | k141_110_201 or k141_123_4 or k141_68_161 or k141_68_435 or k141_88_95 | -
D Galactosamine transport transport via diffusion extracellular to periplasm | D Galactosamine C6H13NO5 [extracellular space] <=> D Galactosamine C6H13NO5 [periplasm] | several | - | k141_110_201 or k141_123_4 or k141_68_435 or k141_88_95 | -
Beta D-galactose transport via diffusion (extracellular to periplasm) | Beta D-Galactose [extracellular space] <=> Beta D-Galactose [periplasm] | several | - | k141_110_201 or k141_123_4 or k141_68_161 or k141_68_435 or k141_88_95 | -
L-galactonate transport via diffusion (extracellular to periplasm) | L-Galactonate [extracellular space] <=> L-Galactonate [periplasm] | several | - | k141_110_201 or k141_123_4 or k141_68_161 or k141_68_435 or k141_88_95 | -
D-galactonate transport via diffusion (extracellular to periplasm) | D-Galactonate [extracellular space] <=> D-Galactonate [periplasm] | several | - | k141_110_201 or k141_123_4 or k141_68_161 or k141_68_435 or k141_88_95 | -
D-galactarte transport via diffusion (extracellular to periplasm) | D-Galactarate [extracellular space] <=> D-Galactarate [periplasm] | several | - | k141_110_201 or k141_123_4 or k141_68_161 or k141_68_435 or k141_88_95 | -
Galactitol transport via diffusion (extracellular to periplasm) | Galactitol [extracellular space] <=> Galactitol [periplasm] | several | - | k141_110_201 or k141_123_4 or k141_68_161 or k141_68_435 or k141_88_95 | -
D-galacturonate transport via diffusion (extracellular to periplasm) | D-Galacturonate [extracellular space] <=> D-Galacturonate [periplasm] | several | - | k141_110_201 or k141_123_4 or k141_68_161 or k141_68_435 or k141_88_95 | -
D-galactose transport via diffusion (extracellular to periplasm) | D-Galactose [extracellular space] <=> D-Galactose [periplasm] | several | - | k141_110_201 or k141_123_4 or k141_68_161 or k141_68_435 or k141_88_95 | -
D-glucosamine 6-phosphate transport via diffusion (extracellular to periplasm) | D-Glucosamine 6-phosphate [extracellular space] <=> D-Glucosamine 6-phosphate [periplasm] | several | - | k141_110_201 or k141_123_4 or k141_68_161 or k141_68_435 or k141_88_95 | -
D-glucosamine transport via diffusion (extracellular to periplasm) | D-Glucosamine [extracellular space] <=> D-Glucosamine [periplasm] | several | - | k141_110_201 or k141_123_4 or k141_68_161 or k141_68_435 or k141_88_95 | -
Gamma-butyrobetaine transport via diffusion (extracellular to periplasm) | Gamma-butyrobetaine [extracellular space] <=> Gamma-butyrobetaine [periplasm] | several | - | k141_110_201 or k141_123_4 or k141_68_435 or k141_88_95 | -
GDP transport via diffusion (extracellular to periplasm) | GDP [extracellular space] <=> GDP [periplasm] | several | - | k141_110_201 or k141_123_4 or k141_68_161 or k141_68_435 or k141_88_95 | -
D-gluconate transport via diffusion (extracellular to periplasm) | D-Gluconate [extracellular space] <=> D-Gluconate [periplasm] | several | - | k141_110_201 or k141_123_4 or k141_68_161 or k141_68_435 or k141_88_95 | -
D-glucarate transport via diffusion (extracellular to periplasm) | D-Glucarate [extracellular space] <=> D-Glucarate [periplasm] | several | - | k141_110_201 or k141_123_4 or k141_68_161 or k141_68_435 or k141_88_95 | -
D-glucuronate 1-phosphate transport via diffusion (extracellular to periplasm) | D-Glucuronate 1-phosphate [extracellular space] <=> D-Glucuronate 1-phosphate [periplasm] | several | - | k141_110_201 or k141_123_4 or k141_68_161 or k141_68_435 or k141_88_95 | -
D-glucuronat transport via diffusion (extracellular to periplasm) | D-Glucuronate [extracellular space] <=> D-Glucuronate [periplasm] | several | - | k141_110_201 or k141_123_4 or k141_68_161 or k141_68_435 or k141_88_95 | -
Glucose transport via diffusion (extracellular to periplasm) | D-Glucose [extracellular space] <=> D-Glucose [periplasm] | several | - | k141_110_201 or k141_123_4 or k141_68_435 or k141_88_95 | -
L-glutamine transport via diffusion (extracellular to periplasm) | L-Glutamine [extracellular space] <=> L-Glutamine [periplasm] | several | - | k141_110_201 or k141_123_4 or k141_68_161 or k141_68_435 or k141_88_95 | -
L-glutamate transport via diffusion (extracellular to periplasm) | L-Glutamate [extracellular space] <=> L-Glutamate [periplasm] | several | - | k141_110_201 or k141_123_4 or k141_68_161 or k141_68_435 or k141_88_95 | -